GCA_003697165.2 (dienerlab/2026_strain_course): pyruvate fermentation to (R)-acetoin II
Organism: an organism or community that the file does not name
7 reactions and 7 genes.

reaction | equation | compartment | EC | gene rule | PMID
rxn00003_c0: pyruvate:pyruvate acetaldehydetransferase (decarboxylating) | H+ + 2 Pyruvate => CO2 + ALCTT | cytosol | 2.2.1.6 | (CP033092_2_1422 or CP033092_2_27 or CP033092_2_2991 or CP033092_2_3293 or CP033092_2_3692 or CP033092_2_4531) and CP033092_2_3691 | -
rxn02185_c0: 2-Acetolactate pyruvate-lyase (carboxylating) | ALCTT + TPP <=> Pyruvate + 2-Hydroxyethyl-ThPP | cytosol | 2.2.1.6 | (CP033092_2_1422 or CP033092_2_27 or CP033092_2_2991 or CP033092_2_3293 or CP033092_2_3692 or CP033092_2_4531) and CP033092_2_3691 | -
rxn00011_c0: pyruvate:thiamin diphosphate acetaldehydetransferase (decarboxylating) | H+ + Pyruvate + TPP => CO2 + 2-Hydroxyethyl-ThPP | cytosol | 2.2.1.6 | (CP033092_2_1422 or CP033092_2_27 or CP033092_2_2991 or CP033092_2_3293 or CP033092_2_3692 or CP033092_2_4531) and CP033092_2_3691 | -
rxn03194_c0: (S)-2-Aceto-2-hydroxybutanoate pyruvate-lyase (carboxylating) | 2-Hydroxyethyl-ThPP + 2-Oxobutyrate <=> TPP + 2-Aceto-2-hydroxybutanoate | cytosol | 2.2.1.6 | (CP033092_2_1422 or CP033092_2_27 or CP033092_2_2991 or CP033092_2_3293 or CP033092_2_3692 or CP033092_2_4531) and CP033092_2_3691 | -
rxn15491_c0: (S)-2-Acetolactate pyruvate-lyase (carboxylating) | TPP + (2S)-2-hydroxy-2-methyl-3-oxobutanoate <=> Pyruvate + 2-Hydroxyethyl-ThPP | cytosol | 2.2.1.6 | (CP033092_2_1422 or CP033092_2_27 or CP033092_2_2991 or CP033092_2_3293 or CP033092_2_3692 or CP033092_2_4531) and CP033092_2_3691 | -
rxn08043_c0: pyruvate:2-oxobutanoate acetaldehydetransferase (decarboxylating) | H+ + Pyruvate + 2-Oxobutyrate => CO2 + 2-Aceto-2-hydroxybutanoate | cytosol | 2.2.1.6 | (CP033092_2_1422 or CP033092_2_27 or CP033092_2_2991 or CP033092_2_3293 or CP033092_2_3692 or CP033092_2_4531) and CP033092_2_3691 | -
rxn15021_c0: pyruvate:pyruvate acetaldehydetransferase (decarboxylating) | H+ + 2 Pyruvate => CO2 + (2S)-2-hydroxy-2-methyl-3-oxobutanoate | cytosol | 2.2.1.6 | (CP033092_2_1422 or CP033092_2_27 or CP033092_2_2991 or CP033092_2_3293 or CP033092_2_3692 or CP033092_2_4531) and CP033092_2_3691 | -